Transport in an organism or community that the file does not name (part 2 of 2)
Subsystem of Lachnoclostridium_13 (cgj-tang/MAMBO_MCMC_run), a genome-scale metabolic model of an organism or community that the file does not name. It holds 119 reactions and 230 genes.
The model file names no subsystems; reactions are grouped by the subsystem or pathway that their identifiers have in BiGG, VMH, KEGG or MetaCyc, so a group may be only a fragment of its pathway.

55. Ammonia transport via diffusion (rxn05466_c0)
   NH3 [extracellular_0] <=> NH3 [cytosol_0]
   Genes: kb|g.2632.peg.4616

56. L-Arabinose-ABC transport (rxn05173_c0)
   H2O [cytosol_0] + ATP [cytosol_0] + L-Arabinose [extracellular_0] => ADP [cytosol_0] + Phosphate [cytosol_0] + H+ [cytosol_0] + L-Arabinose [cytosol_0]
   Genes: (kb|g.2632.peg.3047) or (kb|g.2632.peg.3488) or (kb|g.2632.peg.3608) or ((kb|g.2632.peg.1046) or (kb|g.2632.peg.230) or (kb|g.2632.peg.4213)) or (((kb|g.2632.peg.2974) or (kb|g.2632.peg.1834) or (kb|g.2632.peg.4458) or (kb|g.2632.peg.828) or (kb|g.2632.peg.3283) or (kb|g.2632.peg.1766) or (kb|g.2632.peg.3764) or (kb|g.2632.peg.582)) and ((kb|g.2632.peg.2349) or (kb|g.2632.peg.276) or (kb|g.2632.peg.1044) or (kb|g.2632.peg.3606)) and ((kb|g.2632.peg.3741) or (kb|g.2632.peg.4329) or (kb|g.2632.peg.815) or (kb|g.2632.peg.1882) or (kb|g.2632.peg.2446) or (kb|g.2632.peg.1174) or (kb|g.2632.peg.3995)))

57. L-Glutamine-ABC transport (rxn05155_c0), EC 3.6.3.21, 7.4.2.1
   H2O [cytosol_0] + ATP [cytosol_0] + L-Glutamine [extracellular_0] => ADP [cytosol_0] + Phosphate [cytosol_0] + L-Glutamine [cytosol_0] + H+ [cytosol_0]
   Genes: unknown gene and (kb|g.2632.peg.3129) and (kb|g.2632.peg.1097)

58. Betaine-ABC transport (rxn05181_c0), EC 3.A.1.12.-
   H2O [cytosol_0] + ATP [cytosol_0] + BET [extracellular_0] => ADP [cytosol_0] + Phosphate [cytosol_0] + H+ [cytosol_0] + BET [cytosol_0]
   Genes: (kb|g.2632.peg.2699) or (kb|g.2632.peg.2608)

59. L-Leucine-ABC transport (rxn05161_c0), EC 3.6.3.22
   H2O [cytosol_0] + ATP [cytosol_0] + L-Leucine [extracellular_0] => ADP [cytosol_0] + Phosphate [cytosol_0] + H+ [cytosol_0] + L-Leucine [cytosol_0]
   Genes: ((kb|g.2632.peg.2558) or (kb|g.2632.peg.1736)) or ((kb|g.2632.peg.1567) or (kb|g.2632.peg.2102)) or ((kb|g.2632.peg.1422) or (kb|g.2632.peg.2795)) or ((kb|g.2632.peg.1542) or (kb|g.2632.peg.2217)) or ((kb|g.2632.peg.2458) or (kb|g.2632.peg.1659))

60. Branched chain amino acid:H+ symporter (Leucine) (rxn05243_c0)
   H+ [extracellular_0] + L-Leucine [extracellular_0] <=> H+ [cytosol_0] + L-Leucine [cytosol_0]
   Genes: kb|g.2632.peg.2923

61. Hypoxanthine ion-coupled transport (rxn05201_c0)
   H+ [extracellular_0] + HYXN [extracellular_0] <=> H+ [cytosol_0] + HYXN [cytosol_0]
   Genes: (kb|g.2632.peg.285) or (kb|g.2632.peg.1591) or (kb|g.2632.peg.3485)

62. arsenobetaine transport in via proton symport (rxn05505_c0)
   H+ [extracellular_0] + ARSENOBETAINE [extracellular_0] <=> H+ [cytosol_0] + ARSENOBETAINE [cytosol_0]
   Genes: kb|g.2632.peg.4216

63. SERt2 (rxn05307_c0), EC 2.A.42.-.-
   L-Serine [extracellular_0] + H+ [extracellular_0] <=> L-Serine [cytosol_0] + H+ [cytosol_0]
   Genes: kb|g.2632.peg.1324

64. succinate transporter in/out via proton symport (rxn05654_c0), EC 2.A.56.-.-
   Succinate [extracellular_0] + H+ [extracellular_0] <=> Succinate [cytosol_0] + H+ [cytosol_0]
   Genes: (kb|g.2632.peg.1326) or (kb|g.2632.peg.4184)

65. Potassium ABC transporter (rxn10168_c0), EC 3.6.3.10, 3.6.3.12, 7.2.2.d
   H2O [cytosol_0] + ATP [cytosol_0] + K+ [extracellular_0] => ADP [cytosol_0] + Phosphate [cytosol_0] + H+ [cytosol_0] + K+ [cytosol_0]
   Genes: (kb|g.2632.peg.3732) or (kb|g.2632.peg.3886) or (kb|g.2632.peg.3779)

66. Pantothenate sodium symporter (rxn10180_c0)
   PAN [extracellular_0] + Na+ [extracellular_0] <=> PAN [cytosol_0] + Na+ [cytosol_0]
   Genes: kb|g.2632.peg.3110

67. iron (II) transport via ABC system (rxn05555_c0)
   H2O [cytosol_0] + ATP [cytosol_0] + Fe2+ [extracellular_0] => ADP [cytosol_0] + Phosphate [cytosol_0] + H+ [cytosol_0] + Fe2+ [cytosol_0]
   Genes: (kb|g.2632.peg.2022) or (kb|g.2632.peg.243) or (kb|g.2632.peg.2636) or (kb|g.2632.peg.4310)

68. chlorideion transport out via diffusion (rxn10473_c0)
   Cl- [extracellular_0] <=> Cl- [cytosol_0]
   Genes: unknown gene

69. Biotin ABC transporter (rxn05223_c0)
   H2O [cytosol_0] + ATP [cytosol_0] + BIOT [extracellular_0] => ADP [cytosol_0] + Phosphate [cytosol_0] + H+ [cytosol_0] + BIOT [cytosol_0]
   Genes: kb|g.2632.peg.4482

70. Dipeptide transport via ABC system (gly-glu) (rxn05534_c0)
   H2O [cytosol_0] + ATP [cytosol_0] + gly-glu-L [extracellular_0] => ADP [cytosol_0] + Phosphate [cytosol_0] + H+ [cytosol_0] + gly-glu-L [cytosol_0]
   Genes: (kb|g.2632.peg.2325) or ((kb|g.2632.peg.1726) or (kb|g.2632.peg.3878) or (kb|g.2632.peg.1303) or (kb|g.2632.peg.4246)) or ((kb|g.2632.peg.3618) or (kb|g.2632.peg.1934) or (kb|g.2632.peg.4041) or (kb|g.2632.peg.1778) or (kb|g.2632.peg.1900) or (kb|g.2632.peg.398)) or ((kb|g.2632.peg.3861) or (kb|g.2632.peg.1826) or (kb|g.2632.peg.4113) or (kb|g.2632.peg.1608)) or ((kb|g.2632.peg.1191) or (kb|g.2632.peg.4479) or (kb|g.2632.peg.1527))

71. formate transport in via proton symport (rxn05559_c0)
   Formate [extracellular_0] + H+ [extracellular_0] <=> Formate [cytosol_0] + H+ [cytosol_0]
   Genes: kb|g.2632.peg.117

72. Zinc-ABC transport (rxn05150_c0), EC 3.A.1.15.-, 7.2.2.s
   H2O [cytosol_0] + ATP [cytosol_0] + Zn2+ [extracellular_0] => ADP [cytosol_0] + Phosphate [cytosol_0] + Zn2+ [cytosol_0] + H+ [cytosol_0]
   Genes: ((kb|g.2632.peg.2564) or (kb|g.2632.peg.139) or (kb|g.2632.peg.3101)) and (kb|g.2632.peg.2925) and ((kb|g.2632.peg.302) or (kb|g.2632.peg.3136))

73. Potassium uptake (rxn05206_c0), EC 1.A.1.-.-
   K+ [extracellular_0] <=> K+ [cytosol_0]
   Genes: kb|g.2632.peg.3206

74. Dipeptide transport via ABC system (gly-gln) (rxn05547_c0), EC 3.6.3.23, 3.A.1.5.-
   H2O [cytosol_0] + ATP [cytosol_0] + Gly-Gln [extracellular_0] => ADP [cytosol_0] + Phosphate [cytosol_0] + H+ [cytosol_0] + Gly-Gln [cytosol_0]
   Genes: (kb|g.2632.peg.2325) or ((kb|g.2632.peg.1726) or (kb|g.2632.peg.3878) or (kb|g.2632.peg.1303) or (kb|g.2632.peg.4246)) or ((kb|g.2632.peg.3618) or (kb|g.2632.peg.1934) or (kb|g.2632.peg.4041) or (kb|g.2632.peg.1778) or (kb|g.2632.peg.1900) or (kb|g.2632.peg.398)) or ((kb|g.2632.peg.3861) or (kb|g.2632.peg.1826) or (kb|g.2632.peg.4113) or (kb|g.2632.peg.1608)) or ((kb|g.2632.peg.1191) or (kb|g.2632.peg.4479) or (kb|g.2632.peg.1527))

75. Dipeptide transport via ABC system (gly-asn) (rxn05546_c0), EC 3.A.1.5.-
   H2O [cytosol_0] + ATP [cytosol_0] + gly-asn-L [extracellular_0] => ADP [cytosol_0] + Phosphate [cytosol_0] + H+ [cytosol_0] + gly-asn-L [cytosol_0]
   Genes: (kb|g.2632.peg.2325) or ((kb|g.2632.peg.1726) or (kb|g.2632.peg.3878) or (kb|g.2632.peg.1303) or (kb|g.2632.peg.4246)) or ((kb|g.2632.peg.3618) or (kb|g.2632.peg.1934) or (kb|g.2632.peg.4041) or (kb|g.2632.peg.1778) or (kb|g.2632.peg.1900) or (kb|g.2632.peg.398)) or ((kb|g.2632.peg.3861) or (kb|g.2632.peg.1826) or (kb|g.2632.peg.4113) or (kb|g.2632.peg.1608)) or ((kb|g.2632.peg.1191) or (kb|g.2632.peg.4479) or (kb|g.2632.peg.1527))

76. cadmium transport out via ABC system (rxn05516_c0), EC 3.6.3.3, 3.6.3.46, 3.A.3.-.-
   H2O [cytosol_0] + ATP [cytosol_0] + Cd2+ [cytosol_0] => ADP [cytosol_0] + Phosphate [cytosol_0] + H+ [cytosol_0] + Cd2+ [extracellular_0]
   Genes: (kb|g.2632.peg.969) or (kb|g.2632.peg.921)

77. Maltotriose transport via ABC system (rxn05608_c0), EC 3.6.3.18
   H2O [cytosol_0] + ATP [cytosol_0] + Amylotriose [extracellular_0] => ADP [cytosol_0] + Phosphate [cytosol_0] + H+ [cytosol_0] + Amylotriose [cytosol_0]
   Genes: ((kb|g.2632.peg.3971) or (kb|g.2632.peg.4250)) and ((kb|g.2632.peg.213) or (kb|g.2632.peg.1661)) and unknown gene and ((kb|g.2632.peg.4277) or (kb|g.2632.peg.4219) or (kb|g.2632.peg.1754) or (kb|g.2632.peg.3178) or (kb|g.2632.peg.1568))

78. cytosine transport in via proton symport (rxn05527_c0)
   H+ [extracellular_0] + Cytosine [extracellular_0] <=> H+ [cytosol_0] + Cytosine [cytosol_0]
   Genes: kb|g.2632.peg.4151

79. L-methionine S-oxide transport via ABC system (rxn05613_c0)
   H2O [cytosol_0] + ATP [cytosol_0] + L-Methionine S-oxide [extracellular_0] => ADP [cytosol_0] + Phosphate [cytosol_0] + H+ [cytosol_0] + L-Methionine S-oxide [cytosol_0]
   Genes: (kb|g.2632.peg.1398) and (kb|g.2632.peg.1431) and unknown gene

80. Mercury (Hg+2) ABC transporter (rxn10343_c0)
   H2O [cytosol_0] + ATP [cytosol_0] + Hg2+ [cytosol_0] => ADP [cytosol_0] + Phosphate [cytosol_0] + H+ [cytosol_0] + Hg2+ [extracellular_0]
   Genes: (kb|g.2632.peg.969) or (kb|g.2632.peg.921)

81. sulfate transport in via proton symport (rxn05651_c0), EC 2.A.53.-.-
   Sulfate [extracellular_0] + H+ [extracellular_0] <=> Sulfate [cytosol_0] + H+ [cytosol_0]
   Genes: kb|g.2632.peg.1280

82. Dipeptide transport via ABC system (ala-gly) (rxn05542_c0), EC 3.6.3.23, 3.A.1.5.-
   H2O [cytosol_0] + ATP [cytosol_0] + L-alanylglycine [extracellular_0] => ADP [cytosol_0] + Phosphate [cytosol_0] + H+ [cytosol_0] + L-alanylglycine [cytosol_0]
   Genes: (kb|g.2632.peg.2325) or ((kb|g.2632.peg.1726) or (kb|g.2632.peg.3878) or (kb|g.2632.peg.1303) or (kb|g.2632.peg.4246)) or ((kb|g.2632.peg.3618) or (kb|g.2632.peg.1934) or (kb|g.2632.peg.4041) or (kb|g.2632.peg.1778) or (kb|g.2632.peg.1900) or (kb|g.2632.peg.398)) or ((kb|g.2632.peg.3861) or (kb|g.2632.peg.1826) or (kb|g.2632.peg.4113) or (kb|g.2632.peg.1608)) or ((kb|g.2632.peg.1191) or (kb|g.2632.peg.4479) or (kb|g.2632.peg.1527))

83. D-Galactose ABC transport (rxn05162_c0)
   H2O [cytosol_0] + ATP [cytosol_0] + Galactose [extracellular_0] => ADP [cytosol_0] + Phosphate [cytosol_0] + H+ [cytosol_0] + Galactose [cytosol_0]
   Genes: unknown gene and (kb|g.2632.peg.1957) and ((kb|g.2632.peg.1024) or (kb|g.2632.peg.1330) or (kb|g.2632.peg.1807))

84. Cob(1)alamin transport via ABC system (rxn10147_c0), EC 3.6.3.33
   H2O [cytosol_0] + ATP [cytosol_0] + Cbl [extracellular_0] => ADP [cytosol_0] + Phosphate [cytosol_0] + H+ [cytosol_0] + Cbl [cytosol_0]
   Genes: unknown genes and (kb|g.2632.peg.1218) and unknown gene

85. Thiamine transport in via proton symport (rxn09657_c0)
   H+ [extracellular_0] + Thiamin [extracellular_0] <=> H+ [cytosol_0] + Thiamin [cytosol_0]
   Genes: kb|g.2632.peg.4151

86. Dipeptide transport via ABC system (gly-met) (rxn05535_c0), EC 3.6.3.23, 3.A.1.5.-
   H2O [cytosol_0] + ATP [cytosol_0] + Gly-Met [extracellular_0] => ADP [cytosol_0] + Phosphate [cytosol_0] + H+ [cytosol_0] + Gly-Met [cytosol_0]
   Genes: (kb|g.2632.peg.2325) or ((kb|g.2632.peg.1726) or (kb|g.2632.peg.3878) or (kb|g.2632.peg.1303) or (kb|g.2632.peg.4246)) or ((kb|g.2632.peg.3618) or (kb|g.2632.peg.1934) or (kb|g.2632.peg.4041) or (kb|g.2632.peg.1778) or (kb|g.2632.peg.1900) or (kb|g.2632.peg.398)) or ((kb|g.2632.peg.3861) or (kb|g.2632.peg.1826) or (kb|g.2632.peg.4113) or (kb|g.2632.peg.1608)) or ((kb|g.2632.peg.1191) or (kb|g.2632.peg.4479) or (kb|g.2632.peg.1527))

87. Uracil ion-coupled transport (rxn05197_c0), EC 2.A.40.-.-
   H+ [extracellular_0] + Uracil [extracellular_0] <=> H+ [cytosol_0] + Uracil [cytosol_0]
   Genes: (kb|g.2632.peg.3797) or (kb|g.2632.peg.4151)

88. D-Xylose-ABC transport (rxn05167_c0)
   H2O [cytosol_0] + ATP [cytosol_0] + Xylose [extracellular_0] => ADP [cytosol_0] + Phosphate [cytosol_0] + H+ [cytosol_0] + Xylose [cytosol_0]
   Genes: unknown gene and (kb|g.2632.peg.3549) and unknown gene

89. Lead (Pb+2) ABC transporter (rxn10344_c0)
   H2O [cytosol_0] + ATP [cytosol_0] + Pb [cytosol_0] => ADP [cytosol_0] + Phosphate [cytosol_0] + H+ [cytosol_0] + Pb [extracellular_0]
   Genes: (kb|g.2632.peg.969) or (kb|g.2632.peg.921)

90. cobalt transport in/out via permease (no H+) (rxn10474_c0)
   Co2+ [cytosol_0] <=> Co2+ [extracellular_0]
   Genes: (kb|g.2632.peg.3632) or (kb|g.2632.peg.4426)

91. D-alanine transport in via proton symport (rxn05494_c0), EC 2.A.3.1.-
   H+ [extracellular_0] + D-Alanine [extracellular_0] <=> H+ [cytosol_0] + D-Alanine [cytosol_0]
   Genes: ((kb|g.2632.peg.1324) and unknown gene) or (kb|g.2632.peg.1324)

92. Maltose-ABC transport (rxn05170_c0), EC 3.6.3.18, 3.6.3.19, 3.A.1.1.-
   H2O [cytosol_0] + ATP [cytosol_0] + Maltose [extracellular_0] => ADP [cytosol_0] + Phosphate [cytosol_0] + H+ [cytosol_0] + Maltose [cytosol_0]
   Genes: (((kb|g.2632.peg.3971) or (kb|g.2632.peg.4250)) and ((kb|g.2632.peg.213) or (kb|g.2632.peg.1661)) and ((kb|g.2632.peg.4277) or (kb|g.2632.peg.4219) or (kb|g.2632.peg.1754) or (kb|g.2632.peg.3178) or (kb|g.2632.peg.1568))) or ((kb|g.2632.peg.1046) or (kb|g.2632.peg.230) or (kb|g.2632.peg.4213)) or (((kb|g.2632.peg.2974) or (kb|g.2632.peg.1834) or (kb|g.2632.peg.4458) or (kb|g.2632.peg.828) or (kb|g.2632.peg.3283) or (kb|g.2632.peg.1766) or (kb|g.2632.peg.3764) or (kb|g.2632.peg.582)) and ((kb|g.2632.peg.2349) or (kb|g.2632.peg.276) or (kb|g.2632.peg.1044) or (kb|g.2632.peg.3606)) and ((kb|g.2632.peg.3741) or (kb|g.2632.peg.4329) or (kb|g.2632.peg.815) or (kb|g.2632.peg.1882) or (kb|g.2632.peg.2446) or (kb|g.2632.peg.1174) or (kb|g.2632.peg.3995)))

93. Gly-Phe ABC transporters (rxn12850_c0), EC 3.A.1.5.-
   H2O [cytosol_0] + ATP [cytosol_0] + Gly-Phe [extracellular_0] => ADP [cytosol_0] + Phosphate [cytosol_0] + Gly-Phe [cytosol_0]
   Genes: (kb|g.2632.peg.2325) or ((kb|g.2632.peg.1726) or (kb|g.2632.peg.3878) or (kb|g.2632.peg.1303) or (kb|g.2632.peg.4246)) or ((kb|g.2632.peg.3618) or (kb|g.2632.peg.1934) or (kb|g.2632.peg.4041) or (kb|g.2632.peg.1778) or (kb|g.2632.peg.1900) or (kb|g.2632.peg.398)) or ((kb|g.2632.peg.3861) or (kb|g.2632.peg.1826) or (kb|g.2632.peg.4113) or (kb|g.2632.peg.1608)) or ((kb|g.2632.peg.1191) or (kb|g.2632.peg.4479) or (kb|g.2632.peg.1527))

94. Urea transport via facilitate diffusion (rxn05667_c0)
   Urea [extracellular_0] <=> Urea [cytosol_0]
   Genes: unknown gene

95. Putrescine-ABC transport (rxn05163_c0), EC 3.6.3.31
   H2O [cytosol_0] + ATP [cytosol_0] + Putrescine [extracellular_0] => ADP [cytosol_0] + Phosphate [cytosol_0] + H+ [cytosol_0] + Putrescine [cytosol_0]
   Genes: unknown gene and ((kb|g.2632.peg.3441) or (kb|g.2632.peg.3569) or (kb|g.2632.peg.4145) or (kb|g.2632.peg.2541)) and unknown gene and ((kb|g.2632.peg.3966) or (kb|g.2632.peg.2671)) and ((kb|g.2632.peg.2240) or (kb|g.2632.peg.3840)) and unknown gene and ((kb|g.2632.peg.2507) or (kb|g.2632.peg.3107))

96. Cobalamin uptake in via ABC transport (rxn05515_c0), EC 3.6.3.33
   H2O [cytosol_0] + ATP [cytosol_0] + Vitamin B12r [extracellular_0] => ADP [cytosol_0] + Phosphate [cytosol_0] + H+ [cytosol_0] + Vitamin B12r [cytosol_0]
   Genes: unknown gene and (kb|g.2632.peg.1218) and unknown gene

97. Dipeptide transport via ABC system (ala-thr) (rxn05545_c0), EC 3.A.1.5.-
   H2O [cytosol_0] + ATP [cytosol_0] + ala-L-Thr-L [extracellular_0] => ADP [cytosol_0] + Phosphate [cytosol_0] + H+ [cytosol_0] + ala-L-Thr-L [cytosol_0]
   Genes: (kb|g.2632.peg.2325) or ((kb|g.2632.peg.1726) or (kb|g.2632.peg.3878) or (kb|g.2632.peg.1303) or (kb|g.2632.peg.4246)) or ((kb|g.2632.peg.3618) or (kb|g.2632.peg.1934) or (kb|g.2632.peg.4041) or (kb|g.2632.peg.1778) or (kb|g.2632.peg.1900) or (kb|g.2632.peg.398)) or ((kb|g.2632.peg.3861) or (kb|g.2632.peg.1826) or (kb|g.2632.peg.4113) or (kb|g.2632.peg.1608)) or ((kb|g.2632.peg.1191) or (kb|g.2632.peg.4479) or (kb|g.2632.peg.1527))

98. D-Methionine-ABC transport (rxn05183_c0), EC 7.4.2.j
   H2O [cytosol_0] + ATP [cytosol_0] + D-Methionine [extracellular_0] => ADP [cytosol_0] + Phosphate [cytosol_0] + H+ [cytosol_0] + D-Methionine [cytosol_0]
   Genes: (kb|g.2632.peg.1398) and (kb|g.2632.peg.1431) and unknown gene

99. Dipeptide transport via ABC system (gly-pro-L) (rxn05538_c0), EC 3.A.1.5.-
   H2O [cytosol_0] + ATP [cytosol_0] + gly-pro-L [extracellular_0] => ADP [cytosol_0] + Phosphate [cytosol_0] + H+ [cytosol_0] + gly-pro-L [cytosol_0]
   Genes: (kb|g.2632.peg.2325) or ((kb|g.2632.peg.1726) or (kb|g.2632.peg.3878) or (kb|g.2632.peg.1303) or (kb|g.2632.peg.4246)) or ((kb|g.2632.peg.3618) or (kb|g.2632.peg.1934) or (kb|g.2632.peg.4041) or (kb|g.2632.peg.1778) or (kb|g.2632.peg.1900) or (kb|g.2632.peg.398)) or ((kb|g.2632.peg.3861) or (kb|g.2632.peg.1826) or (kb|g.2632.peg.4113) or (kb|g.2632.peg.1608)) or ((kb|g.2632.peg.1191) or (kb|g.2632.peg.4479) or (kb|g.2632.peg.1527))

100. allantoin transport in via proton symport (rxn05682_c0)
   H+ [extracellular_0] + Allantoin [extracellular_0] <=> H+ [cytosol_0] + Allantoin [cytosol_0]
   Genes: kb|g.2632.peg.4151

101. L-Glutamate-ABC transport (rxn05146_c0), EC 3.6.3.21
   H2O [cytosol_0] + ATP [cytosol_0] + L-Glutamate [extracellular_0] => ADP [cytosol_0] + Phosphate [cytosol_0] + L-Glutamate [cytosol_0] + H+ [cytosol_0]
   Genes: kb|g.2632.peg.2254

102. riboflavin transport in/out via proton symport (rxn05645_c0)
   H+ [extracellular_0] + Riboflavin [extracellular_0] <=> H+ [cytosol_0] + Riboflavin [cytosol_0]
   Genes: kb|g.2632.peg.400

103. Fe3+-ABC transport (rxn05195_c0), EC 3.6.3.30, 7.2.2.e
   H2O [cytosol_0] + ATP [cytosol_0] + fe3 [extracellular_0] => ADP [cytosol_0] + Phosphate [cytosol_0] + H+ [cytosol_0] + fe3 [cytosol_0]
   Genes: unknown gene

104. H2Ot5 (rxn05319_c0)
   H2O [cytosol_0] => H2O [extracellular_0]
   Genes: unknown gene

105. CO2 transport via diffusion (rxn05467_c0)
   CO2 [extracellular_0] <=> CO2 [cytosol_0]
   Genes: unknown gene

106. O2 transport via diffusion (rxn05468_c0)
   O2 [extracellular_0] <=> O2 [cytosol_0]
   Genes: unknown gene

107. Menaquinone transport (rxn12664_e0)
   Menaquinone 7 [extracellular_0] => Menaquinone 7 [cytosol_0]
   Genes: unknown gene

108. Octadecanoate transport via proton symport (rxn10161_e0)
   H+ [extracellular_0] + ocdca [extracellular_0] => H+ [cytosol_0] + ocdca [cytosol_0]
   Genes: unknown gene

109. Heme-ABC transport (rxn05148_e0)
   H2O [cytosol_0] + ATP [cytosol_0] + Heme [extracellular_0] => ADP [cytosol_0] + Phosphate [cytosol_0] + Heme [cytosol_0] + H+ [cytosol_0]
   Genes: unknown gene

110. FOLt (rxn05255_e0)
   H+ [extracellular_0] + Folate [extracellular_0] => H+ [cytosol_0] + Folate [cytosol_0]
   Genes: unknown gene

111. manganese transport in via proton symport (rxn05618_e0), EC 2.A.55.-.-
   Mn2+ [extracellular_0] + H+ [extracellular_0] => Mn2+ [cytosol_0] + H+ [cytosol_0]
   Genes: unknown gene

112. calcium transport in/out via proton antiporter (rxn05514_e0), EC 2.A.19.-.-
   Ca2+ [extracellular_0] + H+ [cytosol_0] => Ca2+ [cytosol_0] + H+ [extracellular_0]
   Genes: unknown gene

113. NMN permease (rxn10181_e0)
   Nicotinamide ribonucleotide [extracellular_0] => Nicotinamide ribonucleotide [cytosol_0]
   Genes: unknown gene

114. magnesium transport in/out via permease (no H+) (rxn05616_c0), EC 1.A.35.-.-
   Mg [cytosol_0] <=> Mg [extracellular_0]
   Genes: ((kb|g.2632.peg.3632) or (kb|g.2632.peg.4426)) or (kb|g.2632.peg.351)

115. magnesium transport via ABC system (rxn10571_c0), EC 3.6.3.2, 7.2.2.m
   H2O [cytosol_0] + ATP [cytosol_0] + Mg [extracellular_0] => ADP [cytosol_0] + Phosphate [cytosol_0] + H+ [cytosol_0] + Mg [cytosol_0]
   Genes: unknown gene

116. D-Ribose ABC transport (rxn05160_c0), EC 3.6.3.17
   H2O [cytosol_0] + ATP [cytosol_0] + D-Ribose [extracellular_0] => ADP [cytosol_0] + Phosphate [cytosol_0] + H+ [cytosol_0] + D-Ribose [cytosol_0]
   Genes: ((kb|g.2632.peg.1120) or (kb|g.2632.peg.2720) or (kb|g.2632.peg.625) or (kb|g.2632.peg.842) or (kb|g.2632.peg.2374) or (kb|g.2632.peg.1151)) and ((kb|g.2632.peg.4621) or (kb|g.2632.peg.1193) or (kb|g.2632.peg.4075) or (kb|g.2632.peg.2817) or (kb|g.2632.peg.2724) or (kb|g.2632.peg.1914) or (kb|g.2632.peg.3390) or (kb|g.2632.peg.1838) or (kb|g.2632.peg.939) or (kb|g.2632.peg.3543) or (kb|g.2632.peg.1635) or (kb|g.2632.peg.1036) or (kb|g.2632.peg.1675) or (kb|g.2632.peg.661) or (kb|g.2632.peg.1614)) and ((kb|g.2632.peg.4009) or (kb|g.2632.peg.1744) or (kb|g.2632.peg.2928) or (kb|g.2632.peg.896) or (kb|g.2632.peg.1528) or (kb|g.2632.peg.1376) or (kb|g.2632.peg.1933) or (kb|g.2632.peg.2619) or (kb|g.2632.peg.1101) or (kb|g.2632.peg.3387)) and (kb|g.2632.peg.1647)

117. D-ribose transport out via ABC system (rxn05644_c0), EC 3.A.1.2.-
   H2O [cytosol_0] + ATP [cytosol_0] + D-Ribose [cytosol_0] => ADP [cytosol_0] + Phosphate [cytosol_0] + H+ [cytosol_0] + D-Ribose [extracellular_0]
   Genes: ((kb|g.2632.peg.1120) or (kb|g.2632.peg.2720) or (kb|g.2632.peg.625) or (kb|g.2632.peg.842) or (kb|g.2632.peg.2374) or (kb|g.2632.peg.1151)) and ((kb|g.2632.peg.4621) or (kb|g.2632.peg.1193) or (kb|g.2632.peg.4075) or (kb|g.2632.peg.2817) or (kb|g.2632.peg.2724) or (kb|g.2632.peg.1914) or (kb|g.2632.peg.3390) or (kb|g.2632.peg.1838) or (kb|g.2632.peg.939) or (kb|g.2632.peg.3543) or (kb|g.2632.peg.1635) or (kb|g.2632.peg.1036) or (kb|g.2632.peg.1675) or (kb|g.2632.peg.661) or (kb|g.2632.peg.1614)) and ((kb|g.2632.peg.4009) or (kb|g.2632.peg.1744) or (kb|g.2632.peg.2928) or (kb|g.2632.peg.896) or (kb|g.2632.peg.1528) or (kb|g.2632.peg.1376) or (kb|g.2632.peg.1933) or (kb|g.2632.peg.2619) or (kb|g.2632.peg.1101) or (kb|g.2632.peg.3387)) and (kb|g.2632.peg.1647)

118. Copper transport via ABC system (rxn10481_c0)
   H2O [cytosol_0] + ATP [cytosol_0] + Cu2+ [extracellular_0] => ADP [cytosol_0] + Phosphate [cytosol_0] + Cu2+ [cytosol_0] + H+ [cytosol_0]
   Genes: (kb|g.2632.peg.969) or (kb|g.2632.peg.921)

119. Copper export via ATPase (rxn05528_c0), EC 3.6.3.-, 3.6.3.4, 3.A.3.-.-
   H2O [cytosol_0] + ATP [cytosol_0] + Cu2+ [cytosol_0] => ADP [cytosol_0] + Phosphate [cytosol_0] + Cu2+ [extracellular_0] + H+ [cytosol_0]
   Genes: (kb|g.2632.peg.969) or (kb|g.2632.peg.921)